Pentose phosphate pathway in Staphylococcus aureus A6300
Subsystem of AGORA2 Staphylococcus aureus A6300, a genome-scale metabolic model of Staphylococcus aureus A6300, version 2.01. It holds 20 reactions and 19 genes.

1. Deoxyribokinase, EC 2.7.1.15
   ATP + 2-deoxy-D-ribose → 2-deoxy-D-ribose 5-phosphate(2-) + ADP + H+  (cytosol)
   Genes: SAIG_RS15560

2. 2-Deoxy-D-ribose-5-phosphate acetaldehyde-lyase, EC 4.1.2.4
   2-deoxy-D-ribose 5-phosphate(2-) ⇌ Acetaldehyde + Glyceraldehyde 3-phosphate  (cytosol)
   Genes: SAIG_RS06390 or SAIG_RS05795

3. Transaldolase, EC 2.2.1.2
   Glyceraldehyde 3-phosphate + Sedoheptulose 7-phosphate ⇌ D-Erythrose 4-phosphate + D-Fructose 6-phosphate  (cytosol)
   Genes: 553571.3.1053_41.peg

4. Sedoheptulose 1,7-bisphosphate D-glyceraldehyde-3-phosphate-lyase, EC 4.1.2.13
   Sedoheptulose 1,7-bisphosphate ⇌ Dihydroxyacetone phosphate + D-Erythrose 4-phosphate  (cytosol)
   Genes: SAIG_RS08320 or SAIG_RS07225

5. Transketolase, EC 2.2.1.1
   D-Erythrose 4-phosphate + D-xylulose 5-phosphate(2-) ⇌ D-Fructose 6-phosphate + Glyceraldehyde 3-phosphate  (cytosol)
   Genes: 553571.3.2534_42.peg

6. Transketolase, EC 2.2.1.1
   alpha-D-Ribose 5-phosphate + D-xylulose 5-phosphate(2-) ⇌ Glyceraldehyde 3-phosphate + Sedoheptulose 7-phosphate  (cytosol)
   Genes: 553571.3.2534_42.peg

7. ATPSedoheptulose 7-phosphate 1-phosphotransferase, EC 2.7.1.11
   ATP + Sedoheptulose 7-phosphate → ADP + H+ + Sedoheptulose 1,7-bisphosphate  (cytosol)
   Genes: SAIG_RS09685

8. 2-Deoxy-D-Ribose 1-Phosphate 1, 5-Phosphomutase Ec:5.4.2.7
   2-Deoxy-D-ribose 1-phosphate ⇌ 2-deoxy-D-ribose 5-phosphate(2-)  (cytosol)
   Genes: SAIG_RS14925

9. glucose 6-phosphate dehydrogenase
   D-Glucose 6-phosphate + NADP+ → 6-phospho-D-glucono-1,5-lactone + H+ + NADPH  (cytosol)
   Genes: SAIG_RS13725

10. 6-Phosphogluconolactonase, EC 3.1.1.31
   6-phospho-D-glucono-1,5-lactone + H2O → 6-Phospho-D-gluconate + H+  (cytosol)
   Genes: 553571.3.391_32.peg

11. Phosphogluconate Dehydrogenase, EC 1.1.1.351, 1.1.1.44
   6-Phospho-D-gluconate + NADP+ → CO2 + NADPH + D-ribulose 5-phosphate(2-)  (cytosol)
   Genes: 553571.3.1792_18.peg

12. Ribulose 5-Phosphate 3-Epimerase, EC 5.1.3.1
   D-ribulose 5-phosphate(2-) ⇌ D-xylulose 5-phosphate(2-)  (cytosol)
   Genes: SAIG_RS17920

13. Ribose-5-Phosphate Isomerase, EC 5.3.1.6
   alpha-D-Ribose 5-phosphate ⇌ D-ribulose 5-phosphate(2-)  (cytosol)
   Genes: SAIG_RS12825

14. gluconokinase, EC 2.7.1.12
   ATP + D-gluconate → 6-Phospho-D-gluconate + ADP + H+  (cytosol)
   Genes: SAIG_RS07720

15. Phosphopentomutase, EC 5.4.2.-, 5.4.2.2, 5.4.2.7
   alpha-D-Ribose 1-phosphate ⇌ alpha-D-Ribose 5-phosphate  (cytosol)
   Genes: SAIG_RS14925

16. Phosphoribosylpyrophosphate Synthetase, EC 2.7.6.1
   ATP + alpha-D-Ribose 5-phosphate ⇌ AMP + H+ + 5-Phospho-alpha-D-ribose 1-diphosphate  (cytosol)
   Genes: SAIG_RS10650

17. Ribokinase, EC 2.7.1.15
   ATP + D-ribose → ADP + H+ + alpha-D-Ribose 5-phosphate  (cytosol)
   Genes: SAIG_RS15560

18. D-Ribulokinase, EC 2.7.1.47
   ATP + D-ribulose → ADP + H+ + D-ribulose 5-phosphate(2-)  (cytosol)
   Genes: SAIG_RS11690

19. L-ribulokinase (L-ribulose), EC 2.7.1.16
   ATP + L-Ribulose → ADP + H+ + L-Ribulose 5-phosphate  (cytosol)
   Genes: SAIG_RS11690

20. Xylitol Dehydrogenase (D-Xyulose-Forming), EC 1.1.1.9
   NAD+ + xylitol ⇌ H+ + NADH + D-xylulose  (cytosol)
   Genes: SAIG_RS15480 or SAIG_RS15500

Genes: SAIG_RS15560, SAIG_RS06390, SAIG_RS05795, SAIG_RS08320, SAIG_RS07225, SAIG_RS13725, 553571.3.1792_18.peg, SAIG_RS07720, SAIG_RS09685, 553571.3.391_32.peg, SAIG_RS14925, SAIG_RS10650, SAIG_RS11690, SAIG_RS17920, SAIG_RS12825, 553571.3.1053_41.peg, 553571.3.2534_42.peg, SAIG_RS15480, SAIG_RS15500